GCA_003269275.1 (dienerlab/2026_strain_course): L-ornithine biosynthesis I
Organism: an organism or community that the file does not name
4 reactions and 5 genes.

reaction | equation | compartment | EC | gene rule | PMID
rxn01637_c0: N2-Acetyl-L-ornithine:2-oxoglutarate aminotransferase | 2-Oxoglutarate + N-Acetylornithine ⇌ L-Glutamate + 2-Acetamido-5-oxopentanoate | cytosol | 2.6.1.11 | QLTS01000006_1_74 | -
rxn00192_c0: Acetyl-CoA:L-glutamate N-acetyltransferase | L-Glutamate + Acetyl-CoA → H+ + CoA + N-Acetyl-L-glutamate | cytosol | 2.3.1.1 | QLTS01000006_1_72 or QLTS01000006_1_77 | -
rxn01917_c0: ATP:N-acetyl-L-glutamate 5-phosphotransferase | ATP + N-Acetyl-L-glutamate ⇌ ADP + n-acetylglutamyl-phosphate | cytosol | 2.7.2.8 | QLTS01000006_1_73 | -
rxn02465_c0: N-acetyl-L-glutamate-5-semialdehyde:NADP+ 5-oxidoreductase (phosphrylating) | Phosphate + NADP + 2-Acetamido-5-oxopentanoate ⇌ H+ + NADPH + n-acetylglutamyl-phosphate | cytosol | 1.2.1.38 | QLTS01000006_1_71 | -